382_genome (pavan-kumar-s/community_modelling), a genome-scale metabolic model of an organism or community that the file does not name: subsystems with one or two reactions (part 5 of 5)

urate conversion to allantoin II
1. 5-Hydroxyisourate amidohydrolase, EC 3.5.2.17
   H2O + 5-Hydroxyisourate => H+ + 5-Hydroxy-2-oxo-4-ureido-2,5-dihydro-1H-imidazole-5-carboxylate  (cytosol)
   Genes: NODE_1_518496_518906

urate conversion to allantoin III
1. 5-Hydroxyisourate amidohydrolase, EC 3.5.2.17
   H2O + 5-Hydroxyisourate => H+ + 5-Hydroxy-2-oxo-4-ureido-2,5-dihydro-1H-imidazole-5-carboxylate  (cytosol)
   Genes: NODE_1_518496_518906

choline biosynthesis I
1. Phosphoethanolamine phosphohydrolase, EC 3.1.3.75
   H2O + Phosphoethanolamine => Phosphate + Aminoethanol  (cytosol)
   Genes: NODE_1_3691052_3692464
2. Phosphocholine phosphohydrolase, EC 3.1.3.75
   H2O + Phosphocholine => Phosphate + Choline  (cytosol)
   Genes: NODE_1_3691052_3692464

pyoverdine I biosynthesis
1. L-2,4-diaminobutyrate:2-oxoglutarate 4-aminotransferase, EC 2.6.1.76
   L-Glutamate + L-Aspartate4-semialdehyde <=> 2-Oxoglutarate + L-2,4-Diaminobutyrate  (cytosol)
   Genes: NODE_1_1275040_1276317

rhizobactin 1021 biosynthesis
1. L-2,4-diaminobutyrate:2-oxoglutarate 4-aminotransferase, EC 2.6.1.76
   L-Glutamate + L-Aspartate4-semialdehyde <=> 2-Oxoglutarate + L-2,4-Diaminobutyrate  (cytosol)
   Genes: NODE_1_1275040_1276317

ectoine degradation
1. L-2,4-diaminobutyrate:2-oxoglutarate 4-aminotransferase, EC 2.6.1.76
   L-Glutamate + L-Aspartate4-semialdehyde <=> 2-Oxoglutarate + L-2,4-Diaminobutyrate  (cytosol)
   Genes: NODE_1_1275040_1276317

baumannoferrin biosynthesis
1. L-2,4-diaminobutyrate:2-oxoglutarate 4-aminotransferase, EC 2.6.1.76
   L-Glutamate + L-Aspartate4-semialdehyde <=> 2-Oxoglutarate + L-2,4-Diaminobutyrate  (cytosol)
   Genes: NODE_1_1275040_1276317

sulfoacetaldehyde degradation II
1. sulfoacetaldehyde:NAD+ oxidoreductase, EC 1.2.1.73
   H2O + NAD + Sulfoacetaldehyde <=> 2 H+ + NADH + Sulfoacetate  (cytosol)
   Genes: NODE_1_1273578_1275023 or NODE_1_124088_122718

protein S-nitrosylation and denitrosylation
1. S-(hydroxymethyl)glutathione dehydrogenase, EC 1.1.1.284
   NAD + S-(Hydroxymethyl)glutathione => H+ + NADH + S-Formylglutathione  (cytosol)
   Genes: NODE_1_3671508_3670402
2. S-(hydroxymethyl)glutathione:NADP+ oxidoreductase, EC 1.1.1.284
   NADP + S-(Hydroxymethyl)glutathione => H+ + NADPH + S-Formylglutathione  (cytosol)
   Genes: NODE_1_3671508_3670402

nonaprenyl diphosphate biosynthesis I
1. (E)-octaprenyl-diphosphate:isopentenyl-diphosphate octaprenyltranstransferase, EC 2.5.1.84
   Isopentenyldiphosphate + Farnesylfarnesylgeraniol => PPi + H+ + Solanesyl diphosphate  (cytosol)
   Genes: NODE_1_1878633_1879601
2. geranyl-diphosphate:isopentenyl-diphosphate transtransferase (adding 7 isopentenyl units), EC 2.5.1.84
   7 Isopentenyldiphosphate + Geranyldiphosphate => 7 PPi + 7 H+ + Solanesyl diphosphate  (cytosol)
   Genes: NODE_1_1878633_1879601

nonaprenyl diphosphate biosynthesis II
1. (E)-octaprenyl-diphosphate:isopentenyl-diphosphate octaprenyltranstransferase, EC 2.5.1.84
   Isopentenyldiphosphate + Farnesylfarnesylgeraniol => PPi + H+ + Solanesyl diphosphate  (cytosol)
   Genes: NODE_1_1878633_1879601

cyanate degradation
1. carbamate hydro-lyase, EC 3.5.1.110
   2 H+ + Carbamate <=> CO2 + NH3  (cytosol)
   Genes: NODE_2_148243_147554

uracil degradation III
1. carbamate hydro-lyase, EC 3.5.1.110
   2 H+ + Carbamate <=> CO2 + NH3  (cytosol)
   Genes: NODE_2_148243_147554
2. 3-hydroxypropionate:NADP+ oxidoreductase, EC 1.1.1.298
   H+ + NADPH + 3-Oxopropanoate => NADP + Hydracrylic acid  (cytosol)
   Genes: NODE_2_146335_145748

candicidin biosynthesis
1. Acetyl-CoA carbon-dioxide ligase, EC 2.1.3.15
   Acetyl-CoA + carboxybiotin => Malonyl-CoA + BIOT  (cytosol)
   Genes: NODE_1_3498051_3499007 and NODE_1_977664_976753
2. Acetyl-CoA:carbon-dioxide ligase (ADP-forming), EC 2.1.3.15
   Acetyl-CoA + Carboxybiotin-carboxyl-carrier protein => Malonyl-CoA + Holo-[carboxylase]  (cytosol)
   Genes: NODE_1_3498051_3499007 and NODE_1_977664_976753

fatty acid biosynthesis (plant mitochondria)
1. Malonyl-CoA:[acyl-carrier-protein] S-malonyltransferase, EC 2.3.1.86
   Malonyl-CoA + ACP => CoA + Malonyl-acyl-carrierprotein-  (cytosol)
   Genes: NODE_1_369356_367674 or NODE_1_1658384_1660060 or NODE_1_271583_273154 or NODE_1_3325084_3323534 or NODE_2_257872_258798

mupirocin biosynthesis
1. Malonyl-CoA:[acyl-carrier-protein] S-malonyltransferase, EC 2.3.1.86
   Malonyl-CoA + ACP => CoA + Malonyl-acyl-carrierprotein-  (cytosol)
   Genes: NODE_1_369356_367674 or NODE_1_1658384_1660060 or NODE_1_271583_273154 or NODE_1_3325084_3323534 or NODE_2_257872_258798

bryostatin biosynthesis
1. Malonyl-CoA:[acyl-carrier-protein] S-malonyltransferase, EC 2.3.1.86
   Malonyl-CoA + ACP => CoA + Malonyl-acyl-carrierprotein-  (cytosol)
   Genes: NODE_1_369356_367674 or NODE_1_1658384_1660060 or NODE_1_271583_273154 or NODE_1_3325084_3323534 or NODE_2_257872_258798

pederin biosynthesis
1. Malonyl-CoA:[acyl-carrier-protein] S-malonyltransferase, EC 2.3.1.86
   Malonyl-CoA + ACP => CoA + Malonyl-acyl-carrierprotein-  (cytosol)
   Genes: NODE_1_369356_367674 or NODE_1_1658384_1660060 or NODE_1_271583_273154 or NODE_1_3325084_3323534 or NODE_2_257872_258798

L-homocysteine biosynthesis
1. O3-acetyl-L-serine:thiosulfate 2-amino-2-carboxyethyltransferase (reducing, L-cysteine-forming), EC 2.5.1.47
   O-Acetyl-L-serine + H2S2O3 + trdrd => H+ + Acetate + L-Cysteine + Sulfite + trdox  (cytosol)
   Genes: NODE_1_1062834_1063769 or NODE_1_1069034_1068549

L-glutamate biosynthesis V
1. L-Glutamate:ferredoxin oxidoreductase (transaminating), EC 1.4.7.1
   2 H+ + 2-Oxoglutarate + L-Glutamine + 2 Reducedferredoxin => 2 L-Glutamate + 2 Oxidizedferredoxin  (cytosol)
   Genes: NODE_1_1899653_1904110

2-oxobutanoate degradation II
1. Acyl-CoA hydrolase, EC 3.1.2.20
   H2O + Acyl-CoA => 2 H+ + CoA + Carboxylic acid  (cytosol)
   Genes: NODE_1_3764232_3763375 or NODE_1_4013546_4013947

palmitoleate biosynthesis IV (fungi and animals)
1. Acyl-CoA hydrolase, EC 3.1.2.20
   H2O + Acyl-CoA => 2 H+ + CoA + Carboxylic acid  (cytosol)
   Genes: NODE_1_3764232_3763375 or NODE_1_4013546_4013947
2. MGDG specific palmitate delta-7 desaturase  [SP:A8J015_CHLRE], EC 1.14.19.1
   2 H+ + O2 + strcoa + 2 Ferrocytochrome b5 => 2 H2O + Oleoyl-CoA + 2 Ferricytochrome b5  (cytosol)
   Genes: NODE_1_858474_857839

acyl-CoA hydrolysis
1. Acyl-CoA hydrolase, EC 3.1.2.20
   H2O + Acyl-CoA => 2 H+ + CoA + Carboxylic acid  (cytosol)
   Genes: NODE_1_3764232_3763375 or NODE_1_4013546_4013947

photosynthesis light reactions
1. Ferredoxin:NADP+ oxidoreductase, EC 1.18.1.2, 1.6.7.1
   H+ + NADP + 2 Reducedferredoxin => NADPH + 2 Oxidizedferredoxin  (cytosol)
   Genes: NODE_1_2692451_2691708

PYR-ACCOA-FROX
1. pyruvate ferredoxin oxidoreductase, EC 1.2.7.1
   H+ + CO2 + Acetyl-CoA + 2 Reducedferredoxin <=> Pyruvate + CoA + 2 Oxidizedferredoxin  (cytosol)
   Genes: NODE_2_571375_567872

acyl carrier protein metabolism
1. [Acyl-carrier-protein] 4'-pantetheine-phosphohydrolase, EC 3.1.4.14
   H2O + ACP => H+ + Phosphopantetheine + apo-ACP  (cytosol)
   Genes: NODE_1_3714241_3713669
2. CoA:apo-[acyl-carrier-protein] pantetheinephosphotransferase, EC 2.7.8.7
   CoA + apo-ACP <=> H+ + Adenosine 3-5-bisphosphate + ACP  (cytosol)
   Genes: NODE_1_1213312_1212935

acyl carrier protein activation
1. CoA:apo-[acyl-carrier-protein] pantetheinephosphotransferase, EC 2.7.8.7
   CoA + apo-ACP <=> H+ + Adenosine 3-5-bisphosphate + ACP  (cytosol)
   Genes: NODE_1_1213312_1212935

petrobactin biosynthesis
1. CoA:apo-[acyl-carrier-protein] pantetheinephosphotransferase, EC 2.7.8.7
   CoA + apo-ACP <=> H+ + Adenosine 3-5-bisphosphate + ACP  (cytosol)
   Genes: NODE_1_1213312_1212935

FD-NADH-OXIDO
1. Rubredoxin:NAD+ oxidoreductase, EC 1.18.1.1, 1.6.7.2
   H+ + NAD + 2 Reduced rubredoxin <=> NADH + 2 Oxidized rubredoxin  (cytosol)
   Genes: NODE_1_1317818_1318930

NADH to cytochrome bo oxidase electron transfer II
1. NADH:ubiquinone oxidoreductase, EC 1.6.5.9
   H+ + NADH + Q => NAD + QH2  (cytosol)
   Genes: (NODE_1_938512_936710 or NODE_1_939916_939377 or NODE_1_936507_934981 or NODE_1_939362_938811 or NODE_1_948538_947420) and NODE_1_934971_933517 and (NODE_1_945021_943687 or NODE_1_1333870_1332242) and NODE_1_947311_945524 and NODE_1_1331184_1329481 and NODE_1_945518_945021 and (NODE_1_943631_940908 or NODE_1_943637_943164) and NODE_1_940908_939934 and (NODE_1_1660105_1661016 or NODE_1_151279_153675 or NODE_1_153739_156111 or NODE_2_37061_39502 or NODE_2_274229_275530)

nitrate reduction VIIIb (dissimilatory)
1. NADH:ubiquinone oxidoreductase, EC 1.6.5.9
   H+ + NADH + Q => NAD + QH2  (cytosol)
   Genes: (NODE_1_938512_936710 or NODE_1_939916_939377 or NODE_1_936507_934981 or NODE_1_939362_938811 or NODE_1_948538_947420) and NODE_1_934971_933517 and (NODE_1_945021_943687 or NODE_1_1333870_1332242) and NODE_1_947311_945524 and NODE_1_1331184_1329481 and NODE_1_945518_945021 and (NODE_1_943631_940908 or NODE_1_943637_943164) and NODE_1_940908_939934 and (NODE_1_1660105_1661016 or NODE_1_151279_153675 or NODE_1_153739_156111 or NODE_2_37061_39502 or NODE_2_274229_275530)
2. NarA, EC 1.7.5.1
   Nitrate + Ubiquinol-8 => H2O + Nitrite + Ubiquinone-8  (cytosol)
   Genes: (NODE_1_71742_68005 or NODE_2_431769_435509) and (NODE_1_68005_66491 or NODE_2_435509_437044) and (NODE_1_65769_65092 or NODE_2_437751_438428) and (NODE_1_852454_849971 or NODE_1_2906665_2904590)

menaquinol-4 biosynthesis II
1. NADH:ubiquinone oxidoreductase, EC 1.6.5.9
   H+ + NADH + Q => NAD + QH2  (cytosol)
   Genes: (NODE_1_938512_936710 or NODE_1_939916_939377 or NODE_1_936507_934981 or NODE_1_939362_938811 or NODE_1_948538_947420) and NODE_1_934971_933517 and (NODE_1_945021_943687 or NODE_1_1333870_1332242) and NODE_1_947311_945524 and NODE_1_1331184_1329481 and NODE_1_945518_945021 and (NODE_1_943631_940908 or NODE_1_943637_943164) and NODE_1_940908_939934 and (NODE_1_1660105_1661016 or NODE_1_151279_153675 or NODE_1_153739_156111 or NODE_2_37061_39502 or NODE_2_274229_275530)

sorgoleone biosynthesis
1. MGDG specific palmitate delta-7 desaturase  [SP:A8J015_CHLRE], EC 1.14.19.1
   2 H+ + O2 + strcoa + 2 Ferrocytochrome b5 => 2 H2O + Oleoyl-CoA + 2 Ferricytochrome b5  (cytosol)
   Genes: NODE_1_858474_857839

dhurrin degradation
1. Cyanohydrin ketone-lyase, EC 4.1.2.10
   Cyanohydrin <=> HCN + Ketone  (cytosol)
   Genes: NODE_1_3632940_3631276

starch degradation IV
1. Cyclomaltodextrin dextrin-hydrolase (decyclizing), EC 3.2.1.54, 3.2.1.12, 3.2.1.13
   H2O + Cyclomaltodextrin <=> Maltodextrin  (cytosol)
   Genes: NODE_1_3711841_3713652

queuosine biosynthesis
1. tRNA-guanine:queuine tRNA-ribosyltransferase, EC 2.4.2.29
   Base Q + tRNA guanine <=> H+ + Guanine + tRNA queuine  (cytosol)
   Genes: NODE_1_3715459_3716583

queuosine biosynthesis III (queuosine salvage)
1. tRNA-guanine:queuine tRNA-ribosyltransferase, EC 2.4.2.29
   Base Q + tRNA guanine <=> H+ + Guanine + tRNA queuine  (cytosol)
   Genes: NODE_1_3715459_3716583

mRNA capping I
1. GTP:mRNA guanylyltransferase, EC 2.7.7.50
   GTP + (5')ppPur-mRNA <=> PPi + H+ + G(5')pppR-RNA  (cytosol)
   Genes: NODE_1_3801730_3799229 or NODE_1_2153647_2155821
2. S-Adenosyl-L-methionine:mRNA (guanine-N7-)-methyltransferase, EC 2.1.1.56
   S-Adenosyl-L-methionine + G(5')pppR-RNA <=> S-Adenosyl-homocysteine + m7G(5')pppR-RNA  (cytosol)
   Genes: NODE_1_3801730_3799229 or NODE_1_2153647_2155821

L-cysteine biosynthesis II (tRNA-dependent)
1. Aminoacyl-tRNA aminoacylhydrolase, EC 3.1.1.29
   H2O + N-Substituted aminoacyl-tRNA <=> H+ + tRNA + N-Substituted amino acid  (cytosol)
   Genes: NODE_2_411609_411028

cholesterol biosynthesis (plants, early side-chain reductase)
1. rxn06655, EC 1.1.1.170
   3 H+ + 3 O2 + 3 NADPH + Methostenol => 4 H2O + CO2 + 3 NADP + Lathosterol  (cytosol)
   Genes: NODE_2_439547_440554 or NODE_3_124073_123081

phytosterol biosynthesis (plants)
1. rxn06655, EC 1.1.1.170
   3 H+ + 3 O2 + 3 NADPH + Methostenol => 4 H2O + CO2 + 3 NADP + Lathosterol  (cytosol)
   Genes: NODE_2_439547_440554 or NODE_3_124073_123081

sterol biosynthesis (methylotrophs)
1. rxn06655, EC 1.1.1.170
   3 H+ + 3 O2 + 3 NADPH + Methostenol => 4 H2O + CO2 + 3 NADP + Lathosterol  (cytosol)
   Genes: NODE_2_439547_440554 or NODE_3_124073_123081

cholesterol biosynthesis (algae, late side-chain reductase)
1. rxn06655, EC 1.1.1.170
   3 H+ + 3 O2 + 3 NADPH + Methostenol => 4 H2O + CO2 + 3 NADP + Lathosterol  (cytosol)
   Genes: NODE_2_439547_440554 or NODE_3_124073_123081

lovastatin biosynthesis
1. acyl-CoA:malonyl-CoA C-acyltransferase (decarboxylating, oxoacyl- and enoyl-reducing, thioester-hydrolysing), EC 2.3.1.161
   18 H+ + 11 NADPH + S-Adenosyl-L-methionine + Acetyl-CoA + 8 Malonyl-CoA => 6 H2O + 8 CO2 + 11 NADP + 9 CoA + S-Adenosyl-homocysteine + Dihydromonacolin L  (cytosol)
   Genes: NODE_1_3873067_3875877 or NODE_1_532970_535543

heparan sulfate biosynthesis
1. UDP-N-acetyl-D-glucosamine:beta-D-glucuronosyl-(1->4)-N-acetyl-alpha-D-glucosaminyl-proteoglycan 4-alpha-N-acetylglucosaminyltransferase, EC 2.4.1.224
   UDP-N-acetylglucosamine + beta-D-Glucuronosyl-(1->4)-N-acetyl-alpha-D-glucosaminylproteoglycan <=> UDP + N-Acetyl-alpha-D-glucosaminyl-(1->4)-beta-D-glucuronosyl-(1->4)-N- acetyl-alpha-D-glucosaminylproteoglycan  (cytosol)
   Genes: NODE_2_122423_123277

vancomycin resistance II
1. D-Ala-D-Ala dipeptidase, EC 3.4.13.22
   H2O + Ala-Ala => 2 D-Alanine  (cytosol)

L-ascorbate biosynthesis I (L-galactose pathway)
1. L-galactose:NAD+ 1-oxidoreductase, EC 1.1.1.316
   NAD + L-Galactose <=> H+ + NADH + L-Galactono-1,4-lactone  (cytosol)
   Genes: NODE_1_3609300_3608326
2. rxn07493, EC 2.7.7.69
   Phosphate + H+ + GDP-L-galactose => GDP + L-Galactose 1-phosphate  (cytosol)
   Genes: NODE_1_3953284_3955227

VTC2 cycle
1. rxn07493, EC 2.7.7.69
   Phosphate + H+ + GDP-L-galactose => GDP + L-Galactose 1-phosphate  (cytosol)
   Genes: NODE_1_3953284_3955227

extended VTC2 cycle
1. rxn07493, EC 2.7.7.69
   Phosphate + H+ + GDP-L-galactose => GDP + L-Galactose 1-phosphate  (cytosol)
   Genes: NODE_1_3953284_3955227

lipoate biosynthesis and incorporation I
1. octanoyl-[acp]:protein N6-octanoyltransferase, EC 2.3.1.181
   Octanoyl-ACP + Apoprotein => H+ + ACP + Protein N6-(octanoyl)lysine  (cytosol)
   Genes: NODE_1_3918826_3918188

lipoate biosynthesis and incorporation III (Bacillus)
1. octanoyl-[acp]:protein N6-octanoyltransferase, EC 2.3.1.181
   Octanoyl-ACP + Apoprotein => H+ + ACP + Protein N6-(octanoyl)lysine  (cytosol)
   Genes: NODE_1_3918826_3918188

lipoate biosynthesis and incorporation (yeast)
1. octanoyl-[acp]:protein N6-octanoyltransferase, EC 2.3.1.181
   Octanoyl-ACP + Apoprotein => H+ + ACP + Protein N6-(octanoyl)lysine  (cytosol)
   Genes: NODE_1_3918826_3918188

Escherichia coli serotype O:86 O antigen biosynthesis
1. UDP-N-acetyl-D-glucosamine:undecaprenyl-phosphate N-acetyl-D-glucosamine phosphotransferase, EC 2.7.8.33
   UDP-N-acetylglucosamine + Undecaprenylphosphate <=> UMP + Undecaprenyl diphospho N-acetyl-glucosamine  (cytosol)
   Genes: NODE_1_2526485_2527585

Escherichia coli serotype O:104 O antigen biosynthesis
1. UDP-N-acetyl-D-glucosamine:undecaprenyl-phosphate N-acetyl-D-glucosamine phosphotransferase, EC 2.7.8.33
   UDP-N-acetylglucosamine + Undecaprenylphosphate <=> UMP + Undecaprenyl diphospho N-acetyl-glucosamine  (cytosol)
   Genes: NODE_1_2526485_2527585

Escherichia coli serotype O:9a O antigen biosynthesis
1. UDP-N-acetyl-D-glucosamine:undecaprenyl-phosphate N-acetyl-D-glucosamine phosphotransferase, EC 2.7.8.33
   UDP-N-acetylglucosamine + Undecaprenylphosphate <=> UMP + Undecaprenyl diphospho N-acetyl-glucosamine  (cytosol)
   Genes: NODE_1_2526485_2527585

demethylmenaquinol-9 biosynthesis
1. 1,4-dihydroxy-2-naphthoate octaprenyltransferase, EC 2.5.1.74
   1-4-Dihydroxy-2-naphthoate + Farnesylfarnesylgeraniol => PPi + CO2 + 2-Demethylmenaquinol 8  (cytosol)
   Genes: NODE_1_2698364_2697441
2. 1-4-dihydroxy-2-naphthoate-hexaprenyltransferase, EC 2.5.1.74
   1-4-Dihydroxy-2-naphthoate + all-trans-Hexaprenyl diphosphate => PPi + CO2 + 2-[(2E,6E,10E,14E,18E)-3,7,11,15,19,23-hexamethyltetracosa-2,6,10,14,18,22-hexaen-1-yl]naphthalene-1,4-diol  (cytosol)
   Genes: NODE_1_2698364_2697441

demethylmenaquinol-8 biosynthesis I
1. 1,4-dihydroxy-2-naphthoate octaprenyltransferase, EC 2.5.1.74
   1-4-Dihydroxy-2-naphthoate + Farnesylfarnesylgeraniol => PPi + CO2 + 2-Demethylmenaquinol 8  (cytosol)
   Genes: NODE_1_2698364_2697441
2. 1-4-dihydroxy-2-naphthoate-hexaprenyltransferase, EC 2.5.1.74
   1-4-Dihydroxy-2-naphthoate + all-trans-Hexaprenyl diphosphate => PPi + CO2 + 2-[(2E,6E,10E,14E,18E)-3,7,11,15,19,23-hexamethyltetracosa-2,6,10,14,18,22-hexaen-1-yl]naphthalene-1,4-diol  (cytosol)
   Genes: NODE_1_2698364_2697441

demethylmenaquinol-6 biosynthesis I
1. 1,4-dihydroxy-2-naphthoate octaprenyltransferase, EC 2.5.1.74
   1-4-Dihydroxy-2-naphthoate + Farnesylfarnesylgeraniol => PPi + CO2 + 2-Demethylmenaquinol 8  (cytosol)
   Genes: NODE_1_2698364_2697441
2. 1-4-dihydroxy-2-naphthoate-hexaprenyltransferase, EC 2.5.1.74
   1-4-Dihydroxy-2-naphthoate + all-trans-Hexaprenyl diphosphate => PPi + CO2 + 2-[(2E,6E,10E,14E,18E)-3,7,11,15,19,23-hexamethyltetracosa-2,6,10,14,18,22-hexaen-1-yl]naphthalene-1,4-diol  (cytosol)
   Genes: NODE_1_2698364_2697441

demethylmenaquinol-4 biosynthesis
1. 1,4-dihydroxy-2-naphthoate octaprenyltransferase, EC 2.5.1.74
   1-4-Dihydroxy-2-naphthoate + Farnesylfarnesylgeraniol => PPi + CO2 + 2-Demethylmenaquinol 8  (cytosol)
   Genes: NODE_1_2698364_2697441
2. 1-4-dihydroxy-2-naphthoate-hexaprenyltransferase, EC 2.5.1.74
   1-4-Dihydroxy-2-naphthoate + all-trans-Hexaprenyl diphosphate => PPi + CO2 + 2-[(2E,6E,10E,14E,18E)-3,7,11,15,19,23-hexamethyltetracosa-2,6,10,14,18,22-hexaen-1-yl]naphthalene-1,4-diol  (cytosol)
   Genes: NODE_1_2698364_2697441

glycogen biosynthesis II (from UDP-D-Glucose)
1. 1,4-alpha-glucan branching enzyme (glycogen -> bglycogen), EC 2.4.1.18
   branching glycogen => Glycogen  (cytosol)
   Genes: NODE_1_2121615_2119441
2. 1,4-alpha-glucan branching enzyme, EC 2.4.1.18
   Amylose <=> Glycogen  (cytosol)
   Genes: NODE_1_2121615_2119441

2-O-alpha-mannosyl-D-glycerate degradation
1. ATP:(R)-glycerate 2-phosphotransferase, EC 2.7.1.165
   ATP + Glycerate => H+ + ADP + 2-Phospho-D-glycerate  (cytosol)
   Genes: NODE_1_1820526_1819384 or NODE_1_3826235_3827344 or NODE_1_3196955_3195840

glycolate and glyoxylate degradation III
1. Glycolate oxidase, EC 1.1.99.14
   Glycolate + Ubiquinone-8 => Glyoxalate + Ubiquinol-8  (cytosol)
   Genes: NODE_1_1655848_1654352 and NODE_1_1654349_1653300 and NODE_1_1653286_1652066
2. Glycolate:(FAD) 2-oxidoreductase, EC 1.1.99.14
   H+ + FAD + Glycolate => Glyoxalate + FADH2  (cytosol)
   Genes: NODE_1_1655848_1654352 and NODE_1_1654349_1653300 and NODE_1_1653286_1652066

octaprenyl diphosphate biosynthesis
1. (2E,6E)-farnesyl-diphosphate:isopentenyl-diphosphate farnesyltranstransferase (adding 5 isopentenyl units), EC 2.5.1.90
   5 Isopentenyldiphosphate + Farnesyldiphosphate => 5 PPi + 5 H+ + Farnesylfarnesylgeraniol  (cytosol)
   Genes: NODE_1_1878633_1879601

pyruvate to cytochrome bo oxidase electron transfer
1. pyruvic (cytochrome b1) dehydrogenase, EC 1.2.5.1, 1.2.2.2
   H2O + Pyruvate + Ubiquinone-8 => CO2 + Acetate + Ubiquinol-8  (cytosol)
   Genes: NODE_1_3372496_3374217 or NODE_1_2510003_2511634 or NODE_3_128369_126654

malonate decarboxylase activation
1. ATP:3'-dephospho-CoA 5-triphosphoribosyltransferase, EC 2.4.2.52, 2.7.8.25
   ATP + Dephospho-CoA <=> Adenine + 2'-(5''-triphosphoribosyl)-3'-dephospho-CoA  (cytosol)
   Genes: NODE_1_3904418_3903582

acetoin degradation
1. acetyl-CoA:acetoin O-acetyltransferase, EC 2.3.1.190
   NAD + CoA + ACTN => H+ + NADH + Acetyl-CoA + Acetaldehyde  (cytosol)
   Genes: NODE_1_2861239_2862651 or NODE_1_3418438_3419823

all-trans-decaprenyl diphosphate biosynthesis
1. (2E,6E)-farnesyl-diphosphate:isopentenyl-diphosphate farnesyltranstransferase (adding 7 isopentenyl units), EC 2.5.1.91
   7 Isopentenyldiphosphate + Farnesyldiphosphate => 7 PPi + 7 H+ + all trans Decaprenyl diphosphate  (cytosol)

L-malate degradation I
1. malolactic enzyme, EC 4.1.1.101
   H+ + L-Malate => CO2 + L-Lactate  (cytosol)
   Genes: NODE_1_83019_81325

dehydro-D-arabinono-1,4-lactone biosynthesis
1. D-Arabinono-1,4-lactone:oxygen oxidoreductase, EC 1.1.3.37
   O2 + D-Arabinono-1,4-lactone => H+ + H2O2 + Dehydro-D-arabinono-1,4-lactone  (cytosol)
   Genes: NODE_1_718829_718032

nitrate reduction III (dissimilatory)
1. NarA, EC 1.7.5.1
   Nitrate + Ubiquinol-8 => H2O + Nitrite + Ubiquinone-8  (cytosol)
   Genes: (NODE_1_71742_68005 or NODE_2_431769_435509) and (NODE_1_68005_66491 or NODE_2_435509_437044) and (NODE_1_65769_65092 or NODE_2_437751_438428) and (NODE_1_852454_849971 or NODE_1_2906665_2904590)

nitrate reduction VIII (dissimilatory)
1. NarA, EC 1.7.5.1
   Nitrate + Ubiquinol-8 => H2O + Nitrite + Ubiquinone-8  (cytosol)
   Genes: (NODE_1_71742_68005 or NODE_2_431769_435509) and (NODE_1_68005_66491 or NODE_2_435509_437044) and (NODE_1_65769_65092 or NODE_2_437751_438428) and (NODE_1_852454_849971 or NODE_1_2906665_2904590)

geranyl acetate biosynthesis
1. phenylethanol acetyltransferase, EC 2.3.1.84
   Acetyl-CoA + 2-phenylethanol => CoA + Phenethyl acetate  (cytosol)
   Genes: NODE_1_2027619_2028578

volatile esters biosynthesis (during fruit ripening)
1. phenylethanol acetyltransferase, EC 2.3.1.84
   Acetyl-CoA + 2-phenylethanol => CoA + Phenethyl acetate  (cytosol)
   Genes: NODE_1_2027619_2028578

4-toluenecarboxylate degradation
1. 1-hydroxyphenazine synthase, EC 4.1.3.34
   H+ + O2 + NADH + phenazine-1-carboxylic acid <=> H2O + CO2 + NAD + 1-hydroxyphenazine  (cytosol)
   Genes: (NODE_1_3906519_3904990 and NODE_1_3907438_3906533) or NODE_1_3327644_3326505 or NODE_1_265707_266849

L-carnitine degradation I
1. 1-hydroxyphenazine synthase, EC 4.1.3.34
   H+ + O2 + NADH + phenazine-1-carboxylic acid <=> H2O + CO2 + NAD + 1-hydroxyphenazine  (cytosol)
   Genes: (NODE_1_3906519_3904990 and NODE_1_3907438_3906533) or NODE_1_3327644_3326505 or NODE_1_265707_266849

tRNA-uridine 2-thiolation and selenation (bacteria)
1. S-adenosyl-L-methionine:tRNA 5-methylaminomethyl-2-thiouridinemethyltransferase, EC 2.1.1.61
   S-Adenosyl-L-methionine + tRNA containing 5-aminomethyl-2-thiouridine => H+ + S-Adenosyl-homocysteine + tRNA containing 5-methylaminomethyl-2-thiouridylate  (cytosol)
   Genes: NODE_1_985502_987499

L-homomethionine biosynthesis
1. L-methionine:2-oxo-acid aminotransferase, EC 2.6.1.88
   L-Methionine + 2-Oxo acid <=> H+ + 4-methylthio 2-oxobutyrate + L-Amino acid  (cytosol)
   Genes: NODE_1_3891946_3893103

dimethylsulfoniopropanoate biosynthesis III (algae and phytoplankton)
1. L-methionine:2-oxo-acid aminotransferase, EC 2.6.1.88
   L-Methionine + 2-Oxo acid <=> H+ + 4-methylthio 2-oxobutyrate + L-Amino acid  (cytosol)
   Genes: NODE_1_3891946_3893103

conversion of succinate to propanoate
1. methylmalonyl-CoA carboxy-lyase, EC 4.1.1.9
   H+ + L-methylmalonyl-CoA => CO2 + Propionyl-CoA  (cytosol)
   Genes: NODE_1_3086593_3085820 or NODE_1_271583_273154 or NODE_1_369356_367674

cellulose biosynthesis
1. UDP-glucose:1,4-beta-D-glucan 4-beta-D-glucosyltransferase, EC 2.4.1.12
   UDP-glucose => UDP + Cellulose  (cytosol)
   Genes: NODE_1_2242076_2240100

PWY-8120
1. 3-hydroxypropionate:NADP+ oxidoreductase, EC 1.1.1.298
   H+ + NADPH + 3-Oxopropanoate => NADP + Hydracrylic acid  (cytosol)
   Genes: NODE_2_146335_145748

coumestrol biosynthesis
1. daidzein reductase, EC 1.3.1.-
   H+ + NADPH + Daidzein => NADP + (R)-4',7-dihydroxyisoflavanone-c0  (cytosol)
   Genes: NODE_1_1783497_1785476
2. dihydrodaizein racemase
   (R)-4',7-dihydroxyisoflavanone-c0 <=> (S)-4',7-dihydroxyisoflavanone  (cytosol)
   Genes: NODE_1_1783497_1785476

daidzin and daidzein degradation
1. daidzein reductase, EC 1.3.1.-
   H+ + NADPH + Daidzein => NADP + (R)-4',7-dihydroxyisoflavanone-c0  (cytosol)
   Genes: NODE_1_1783497_1785476
2. dihydrodaizein racemase
   (R)-4',7-dihydroxyisoflavanone-c0 <=> (S)-4',7-dihydroxyisoflavanone  (cytosol)
   Genes: NODE_1_1783497_1785476

pectin degradation I
1. RXN-2102, EC 3.1.1.11
   3 H2O + Methylesterified-homogalacturonan-c0 => 3 H+ + 3 Methanol + 1-4-alpha-D-galacturonosyl  (cytosol)
   Genes: NODE_3_25335_24196

dimethyl sulfoxide degradation
1. RXN-9739, EC 1.6.98.-
   H+ + NADH + DMSO => H2O + NAD + Methyl sulfide  (cytosol)
   Genes: (NODE_1_151279_153675 or NODE_1_153739_156111 or NODE_2_37061_39502 or NODE_2_136160_138331) and (NODE_1_156125_156739 or NODE_2_39516_40130) and (NODE_1_156744_157595 or NODE_2_40135_40995) and NODE_1_3727319_3726519

[2Fe-2S] iron-sulfur cluster biosynthesis
1. RXN-9787, EC 2.8.1.7
   L-Cysteine + a [ThiI sulfur-carrier protein]-L-cysteine => L-Alanine + a ThiI persulfide  (cytosol)
   Genes: NODE_1_249205_247988 or NODE_1_1179161_1177950 or NODE_1_1422854_1424041
2. RXN-9788, EC 2.8.1.7
   2 Reducedferredoxin + a ThiI persulfide + Adenylated-ThiS-Proteins => AMP + 2 Oxidizedferredoxin + a [ThiI sulfur-carrier protein]-L-cysteine + C-terminal Gly-NH-CH(2)-C(O)SH residue  (cytosol)
   Genes: NODE_1_249205_247988 or NODE_1_1179161_1177950 or NODE_1_1422854_1424041

bis(guanylyl molybdopterin) cofactor sulfurylation
1. RXN-9787, EC 2.8.1.7
   L-Cysteine + a [ThiI sulfur-carrier protein]-L-cysteine => L-Alanine + a ThiI persulfide  (cytosol)
   Genes: NODE_1_249205_247988 or NODE_1_1179161_1177950 or NODE_1_1422854_1424041
2. RXN-9788, EC 2.8.1.7
   2 Reducedferredoxin + a ThiI persulfide + Adenylated-ThiS-Proteins => AMP + 2 Oxidizedferredoxin + a [ThiI sulfur-carrier protein]-L-cysteine + C-terminal Gly-NH-CH(2)-C(O)SH residue  (cytosol)
   Genes: NODE_1_249205_247988 or NODE_1_1179161_1177950 or NODE_1_1422854_1424041

cytidylyl molybdenum cofactor sulfurylation
1. RXN-9787, EC 2.8.1.7
   L-Cysteine + a [ThiI sulfur-carrier protein]-L-cysteine => L-Alanine + a ThiI persulfide  (cytosol)
   Genes: NODE_1_249205_247988 or NODE_1_1179161_1177950 or NODE_1_1422854_1424041
2. RXN-9788, EC 2.8.1.7
   2 Reducedferredoxin + a ThiI persulfide + Adenylated-ThiS-Proteins => AMP + 2 Oxidizedferredoxin + a [ThiI sulfur-carrier protein]-L-cysteine + C-terminal Gly-NH-CH(2)-C(O)SH residue  (cytosol)
   Genes: NODE_1_249205_247988 or NODE_1_1179161_1177950 or NODE_1_1422854_1424041

mycothiol biosynthesis
1. myo-Inositol Synthesis, EC 3.1.3.25
   H2O + D-glucose-6-phosphate => Phosphate + L-Inositol  (cytosol)
   Genes: NODE_1_1180891_1181691

1D-myo-inositol hexakisphosphate biosynthesis III (Spirodela polyrrhiza)
1. myo-Inositol Synthesis, EC 3.1.3.25
   H2O + D-glucose-6-phosphate => Phosphate + L-Inositol  (cytosol)
   Genes: NODE_1_1180891_1181691

1D-myo-inositol hexakisphosphate biosynthesis IV (Dictyostelium)
1. myo-Inositol Synthesis, EC 3.1.3.25
   H2O + D-glucose-6-phosphate => Phosphate + L-Inositol  (cytosol)
   Genes: NODE_1_1180891_1181691

phosphatidylinositol biosynthesis I (bacteria)
1. myo-Inositol Synthesis, EC 3.1.3.25
   H2O + D-glucose-6-phosphate => Phosphate + L-Inositol  (cytosol)
   Genes: NODE_1_1180891_1181691

di-myo-inositol phosphate biosynthesis
1. myo-Inositol Synthesis, EC 3.1.3.25
   H2O + D-glucose-6-phosphate => Phosphate + L-Inositol  (cytosol)
   Genes: NODE_1_1180891_1181691

5,6-dimethylbenzimidazole biosynthesis II (anaerobic)
1. 5-hydroxybenzimidazole synthase, EC 4.1.99.23
   NADH + S-Adenosyl-L-methionine + AIR => Phosphate + H+ + NH3 + NAD + Formate + L-Methionine + 5'-Deoxyadenosine + 5-hydroxybenzimidazole  (cytosol)
   Genes: NODE_1_2785530_2783638

PWY-8095
1. 5-hydroxybenzimidazole synthase, EC 4.1.99.23
   NADH + S-Adenosyl-L-methionine + AIR => Phosphate + H+ + NH3 + NAD + Formate + L-Methionine + 5'-Deoxyadenosine + 5-hydroxybenzimidazole  (cytosol)
   Genes: NODE_1_2785530_2783638

PWY-8096
1. 5-hydroxybenzimidazole synthase, EC 4.1.99.23
   NADH + S-Adenosyl-L-methionine + AIR => Phosphate + H+ + NH3 + NAD + Formate + L-Methionine + 5'-Deoxyadenosine + 5-hydroxybenzimidazole  (cytosol)
   Genes: NODE_1_2785530_2783638

PWY-8097
1. 5-hydroxybenzimidazole synthase, EC 4.1.99.23
   NADH + S-Adenosyl-L-methionine + AIR => Phosphate + H+ + NH3 + NAD + Formate + L-Methionine + 5'-Deoxyadenosine + 5-hydroxybenzimidazole  (cytosol)
   Genes: NODE_1_2785530_2783638

brassinolide biosynthesis II
1. 3beta-hydroxycholanate 3-dehydrogenase (NAD+) forming isoLCA, EC 1.1.1.391
   NAD + Isolithocholate <=> H+ + NADH + 3-Oxo-5beta-cholanate  (cytosol)
   Genes: NODE_1_3610184_3609336
2. 3beta-hydroxycholanate 3-dehydrogenase (NAD+) forming isoDCA, EC 1.1.1.391
   NAD + 3beta,12alpha-dihydroxy-5beta-cholan-24-oate <=> H+ + NADH + (5beta,12alpha)-12-hydroxy-3-oxocholan-24-oate  (cytosol)
   Genes: NODE_1_3610184_3609336

brassinolide biosynthesis I
1. 3beta-hydroxycholanate 3-dehydrogenase (NAD+) forming isoLCA, EC 1.1.1.391
   NAD + Isolithocholate <=> H+ + NADH + 3-Oxo-5beta-cholanate  (cytosol)
   Genes: NODE_1_3610184_3609336
2. 3beta-hydroxycholanate 3-dehydrogenase (NAD+) forming isoDCA, EC 1.1.1.391
   NAD + 3beta,12alpha-dihydroxy-5beta-cholan-24-oate <=> H+ + NADH + (5beta,12alpha)-12-hydroxy-3-oxocholan-24-oate  (cytosol)
   Genes: NODE_1_3610184_3609336

ISOBILE-BIOSYN
1. 3beta-hydroxycholanate 3-dehydrogenase (NAD+) forming isoLCA, EC 1.1.1.391
   NAD + Isolithocholate <=> H+ + NADH + 3-Oxo-5beta-cholanate  (cytosol)
   Genes: NODE_1_3610184_3609336
2. 3beta-hydroxycholanate 3-dehydrogenase (NAD+) forming isoDCA, EC 1.1.1.391
   NAD + 3beta,12alpha-dihydroxy-5beta-cholan-24-oate <=> H+ + NADH + (5beta,12alpha)-12-hydroxy-3-oxocholan-24-oate  (cytosol)
   Genes: NODE_1_3610184_3609336

NA-TRANSLOCATING-RNF
1. Na(+)-translocating ferredoxin:NAD(+) oxidoreductase complex
   H+ [cytosol] + NAD [cytosol] + 2 Na+ [cytosol] + 2 Reducedferredoxin [cytosol] => NADH [cytosol] + 2 Na+ [extracellular space] + 2 Oxidizedferredoxin [cytosol]
   Genes: NODE_1_198738_199310 and NODE_1_199920_201185 and NODE_1_202224_203258 and NODE_1_614373_615611

trehalose biosynthesis V
1. debranching enzyme, glycogen α-1,6-glucanohydrolase, EC 3.2.1.68
   H2O + Glycogen => Maltose + Amylotriose  (extracellular space)
   Genes: NODE_1_2119414_2117615